EhellemATCC50504 (maureencarey/paradigm): Inorganic Ion Transport and Metabolism
Organism: an organism or community that the file does not name
6 reactions and 6 genes.
The model file names no subsystems; reactions are grouped by the subsystem or pathway that their identifiers have in BiGG, VMH, KEGG or MetaCyc, so a group may be only a fragment of its pathway.

reaction | equation | compartment | EC | gene rule | PMID
FEROc: Ferroxidase | 4 Fe2+ + 4 H+ + O2 => 4 Iron (Fe3+) + 2 H2O | cytoplasm | 1.16.3.1 | EHEL_011220 or EHEL_061360 | -
TUNGSabcppc: Tungstate transport via ABC system (periplasm) | ATP [cytoplasm] + H2O [cytoplasm] + Tungstate [extracellular] => ADP [cytoplasm] + H+ [cytoplasm] + Phosphate [cytoplasm] + Tungstate [cytoplasm] | several | 3.6.3.55 | EHEL_070530-t26_1-p1 or EHEL_101550-t26_1-p1 or EHEL_111470-t26_1-p1 | -
FECRMabcppc: Ferrichrome transport via ABC system (periplasm) | ATP [cytoplasm] + Ferrichrome [extracellular] + H2O [cytoplasm] => ADP [cytoplasm] + Ferrichrome [cytoplasm] + H+ [cytoplasm] + Phosphate [cytoplasm] | several | 3.6.3.34 | EHEL_111230-t26_1-p1 | -
FE3HOXabcppc: Ferric-dicitrate transport via ABC system (periplasm) | ATP [cytoplasm] + Fe(III)hydroxamate [extracellular] + H2O [cytoplasm] => ADP [cytoplasm] + Fe(III)hydroxamate [cytoplasm] + H+ [cytoplasm] + Phosphate [cytoplasm] | several | - | EHEL_111230-t26_1-p1 | -
FEOXAMabcppc: Ferroxamine transport via ABC system (periplasm) | ATP [cytoplasm] + Generic ferrioxamine-Fe-III [extracellular] + H2O [cytoplasm] => ADP [cytoplasm] + Generic ferrioxamine-Fe-III [cytoplasm] + H+ [cytoplasm] + Phosphate [cytoplasm] | several | - | EHEL_111230-t26_1-p1 | -
FE3DCITabcppc: Iron transport from ferric-dicitrate via ABC system (periplasm) | ATP [cytoplasm] + Fe(III)dicitrate [extracellular] + H2O [cytoplasm] => ADP [cytoplasm] + 2 Citrate [cytoplasm] + Iron (Fe3+) [cytoplasm] + H+ [cytoplasm] + Phosphate [cytoplasm] | several | - | EHEL_111230-t26_1-p1 | -